A KEGG organism pathway
Organism: Verrucosispora sp. NA02020 (Prokaryotes > Bacteria > Actinomycetota > Micromonospora)
Projected from a reference pathway through KEGG orthologs, so not all of it need apply to this organism.

## Reaction sequence 1 (genes listed for only part of it)
Step 1: trans-Cinnamate => cis-3-(3-Carboxyethenyl)-3,5-cyclohexadiene-1,2-diol. trans-Cinnamate + Oxygen + NADH + H+ <=> cis-3-(3-Carboxyethenyl)-3,5-cyclohexadiene-1,2-diol + NAD+ (R06783, EC 1.14.12.19). Catalysed by 3-phenylpropionate/trans-cinnamate dioxygenase ferredoxin component: HUT12_22645.
Step 2: cis-3-(3-Carboxyethenyl)-3,5-cyclohexadiene-1,2-diol => trans-2,3-Dihydroxycinnamate. Reaction R06785. No gene is listed for this step.
Step 3: From the substrate of step 1: trans-Cinnamate => trans-3-Hydroxycinnamate. Reaction R06781. No gene is listed for this step.
Step 4: trans-3-Hydroxycinnamate => trans-2,3-Dihydroxycinnamate. trans-3-Hydroxycinnamate + Oxygen + NADH + H+ <=> trans-2,3-Dihydroxycinnamate + H2O + NAD+ (R06787, EC 1.14.13.127). Catalysed by 3-(3-hydroxy-phenyl)propionate hydroxylase: HUT12_16845.
Step 5: trans-2,3-Dihydroxycinnamate => 2-Hydroxy-6-ketononatrienedioate. trans-2,3-Dihydroxycinnamate + Oxygen <=> 2-Hydroxy-6-ketononatrienedioate (R06788, EC 1.13.11.16). Catalysed by 2,3-dihydroxyphenylpropionate 1,2-dioxygenase: HUT12_12185.
Step 6: 2-Hydroxy-6-ketononatrienedioate => 2-Hydroxy-2,4-pentadienoate. 2-Hydroxy-6-ketononatrienedioate + H2O <=> 2-Hydroxy-2,4-pentadienoate + Fumarate (R06789, EC 3.7.1.14). Catalysed by 2-hydroxy-6-oxonona-2,4-dienedioate hydrolase: HUT12_12190.
Step 7: 2-Hydroxy-2,4-pentadienoate => 4-Hydroxy-2-oxopentanoate. 2-Hydroxy-2,4-pentadienoate + H2O <=> 4-Hydroxy-2-oxopentanoate (R02601, EC 4.2.1.80). Catalysed by 2-keto-4-pentenoate hydratase: HUT12_12150, HUT12_13570, HUT12_26065.
Step 8: 4-Hydroxy-2-oxopentanoate => Acetaldehyde. Acetaldehyde + Pyruvate <=> 4-Hydroxy-2-oxopentanoate (R00750, EC 4.1.3.39). Catalysed by 4-hydroxy 2-oxovalerate aldolase: dmpG (HUT12_12160), dmpG (HUT12_13560), dmpG (HUT12_26055).
Step 9: Acetaldehyde => Acetyl-CoA. Acetaldehyde + CoA + NAD+ <=> Acetyl-CoA + NADH + H+ (R00228, EC 1.2.1.10). Catalysed by acetaldehyde dehydrogenase: HUT12_12155, HUT12_13565, HUT12_26060.

## Further reactions
  2-Hydroxymuconate semialdehyde => 2-Hydroxymuconate. 2-Hydroxymuconate semialdehyde + NAD+ + H2O <=> 2-Hydroxymuconate + NADH + H+ (R02762, EC 1.2.1.85). Catalysed by aminomuconate-semialdehyde/2-hydroxymuconate-6-semialdehyde dehydrogenase: HUT12_13575, HUT12_26070.
  gamma-Oxalocrotonate => 2-Hydroxy-2,4-pentadienoate. gamma-Oxalocrotonate <=> 2-Hydroxy-2,4-pentadienoate + CO2 (R02602, EC 4.1.1.77). Catalysed by 2-oxo-3-hexenedioate decarboxylase: HUT12_13555, HUT12_26050.
  2-Hydroxy-5-methyl-cis,cis-muconic semialdehyde => 2-Hydroxy-5-methyl-cis,cis-muconate. 2-Hydroxy-5-methyl-cis,cis-muconic semialdehyde + NAD+ + H2O <=> 2-Hydroxy-5-methyl-cis,cis-muconate + NADH + H+ (R05353, EC 1.2.1.85). Catalysed by aminomuconate-semialdehyde/2-hydroxymuconate-6-semialdehyde dehydrogenase: HUT12_13575, HUT12_26070.
  2-Oxo-5-methyl-cis-muconate => 2-Hydroxy-cis-hex-2,4-dienoate. 2-Oxo-5-methyl-cis-muconate <=> 2-Hydroxy-cis-hex-2,4-dienoate + CO2 (R05374, EC 4.1.1.77). Catalysed by 2-oxo-3-hexenedioate decarboxylase: HUT12_13555, HUT12_26050.
  2-Oxo-2,3-dihydrofuran-5-acetate => 3-Oxoadipate. 2-Oxo-2,3-dihydrofuran-5-acetate + H2O <=> 3-Oxoadipate (R02991, EC 3.1.1.24). Catalysed by 3-oxoadipate enol-lactonase: pcaD (HUT12_17355).
  Succinate + 2-Hydroxy-2,4-pentadienoate => 2-Hydroxy-6-oxonona-2,4-diene-1,9-dioate. 2-Hydroxy-2,4-pentadienoate + Succinate <=> 2-Hydroxy-6-oxonona-2,4-diene-1,9-dioate + H2O (R02603, EC 3.7.1.14). Catalysed by 2-hydroxy-6-oxonona-2,4-dienedioate hydrolase: HUT12_12190.
  3,4-Dihydroxybenzoate => 3-Carboxy-cis,cis-muconate. 3,4-Dihydroxybenzoate + Oxygen <=> 3-Carboxy-cis,cis-muconate (R01631, EC 1.13.11.3). Catalysed by protocatechuate 3,4-dioxygenase, alpha subunit: pcaG (HUT12_17345); protocatechuate 3,4-dioxygenase, beta subunit: pcaH (HUT12_17340).
  3-Carboxy-cis,cis-muconate => 2-Carboxy-2,5-dihydro-5-oxofuran-2-acetate. 2-Carboxy-2,5-dihydro-5-oxofuran-2-acetate <=> 3-Carboxy-cis,cis-muconate (R03307, EC 5.5.1.2). Catalysed by 3-carboxy-cis,cis-muconate cycloisomerase: purB (HUT12_13625), pcaB (HUT12_17350).
  2-Carboxy-2,5-dihydro-5-oxofuran-2-acetate => 2-Oxo-2,3-dihydrofuran-5-acetate. 2-Carboxy-2,5-dihydro-5-oxofuran-2-acetate <=> 2-Oxo-2,3-dihydrofuran-5-acetate + CO2 (R03470, EC 4.1.1.44). Catalysed by 4-carboxymuconolactone decarboxylase: pcaC (HUT12_17360).
  4-Hydroxybenzoate => 3,4-Dihydroxybenzoate. 4-Hydroxybenzoate + Oxygen + NADPH + H+ <=> 3,4-Dihydroxybenzoate + NADP+ + H2O (R01298, EC 1.14.13.2). Catalysed by p-hydroxybenzoate 3-monooxygenase: pobA (HUT12_17325).
  Phenol => 4-Hydroxybenzoate. 4-Hydroxybenzoate <=> Phenol + CO2 (R01238, EC 4.1.1.61). Catalysed by flavin prenyltransferase: HUT12_02265.
  epsilon-Caprolactone => 6-Hydroxyhexanoic acid. epsilon-Caprolactone + H2O <=> 6-Hydroxyhexanoic acid (R03751, EC 3.1.1.17). Catalysed by gluconolactonase: HUT12_22185.
  3-Hydroxy-5,9,17-trioxo-4,5:9,10-disecoandrosta-1(10),2-dien-4-oate => 3-[(3aS,4S,7aS)-7a-Methyl-1,5-dioxo-octahydro-1H-inden-4-yl]propanoate. 3-Hydroxy-5,9,17-trioxo-4,5:9,10-disecoandrosta-1(10),2-dien-4-oate + H2O <=> 3-[(3aS,4S,7aS)-7a-Methyl-1,5-dioxo-octahydro-1H-inden-4-yl]propanoate + (2Z,4Z)-2-Hydroxyhexa-2,4-dienoate (R09883, EC 3.7.1.17). Catalysed by 4,5:9,10-diseco-3-hydroxy-5,9,17-trioxoandrosta-1(10),2-diene-4-oate hydrolase: HUT12_12175.
  3-(3-Hydroxyphenyl)propanoic acid => 3-(2,3-Dihydroxyphenyl)propanoate. 3-(3-Hydroxyphenyl)propanoic acid + Oxygen + NADH + H+ <=> 3-(2,3-Dihydroxyphenyl)propanoate + H2O + NAD+ (R06786, EC 1.14.13.127). Catalysed by 3-(3-hydroxy-phenyl)propionate hydroxylase: HUT12_16845.
  3-(2,3-Dihydroxyphenyl)propanoate => 2-Hydroxy-6-oxonona-2,4-diene-1,9-dioate. 3-(2,3-Dihydroxyphenyl)propanoate + Oxygen <=> 2-Hydroxy-6-oxonona-2,4-diene-1,9-dioate (R04376, EC 1.13.11.16). Catalysed by 2,3-dihydroxyphenylpropionate 1,2-dioxygenase: HUT12_12185.
  Phenylpropanoate => cis-3-(Carboxy-ethyl)-3,5-cyclo-hexadiene-1,2-diol. Phenylpropanoate + Oxygen + NADH + H+ <=> cis-3-(Carboxy-ethyl)-3,5-cyclo-hexadiene-1,2-diol + NAD+ (R06782, EC 1.14.12.19). Catalysed by 3-phenylpropionate/trans-cinnamate dioxygenase ferredoxin component: HUT12_22645.
  1-Hydroxymethylnaphthalene => 1-Naphthaldehyde. 1-Hydroxymethylnaphthalene + NAD+ <=> 1-Naphthaldehyde + NADH + H+ (R06917, EC 1.1.1.1). Catalysed by alcohol dehydrogenase, propanol-preferring: HUT12_09800, HUT12_16840.
  (2-Naphthyl)methanol => 2-Naphthaldehyde. (2-Naphthyl)methanol + NAD+ <=> 2-Naphthaldehyde + NADH + H+ (R06927, EC 1.1.1.1). Catalysed by alcohol dehydrogenase, propanol-preferring: HUT12_09800, HUT12_16840.

This pathway is Degradation of aromatic compounds - Verrucosispora sp. NA02020.
KEGG pathway ver01220
Class: Pathway map

Microorganisms are known to be capable of degrading diverse chemical substances including man-made chemicals in the environment that are mostly aromatic compounds. This diagram illustrates combination patterns of reaction modules for biodegradation of aromatic compounds, consisting of three main types of ring dihydroxylation modules, followed by meta- or ortho-cleavage modules, together with an optional preprocessing module for converting methyl group to carboxyl group on the aromatic ring.

## Modules complete in this genome
  Trans-cinnamate degradation, trans-cinnamate => acetyl-CoA (M00545)
